Shewanella_baltica_S15_bc12__testmultiplegenomes_RAST_fbamodel_SEED_model (TheMEMOLab/SalmonMicrobialGenomeAtlas_SMGA): Fatty acid biosynthesis
Organism: Shewanella baltica
34 reactions and 23 genes.
The model file names no subsystems; reactions are grouped by the subsystem or pathway that their identifiers have in BiGG, VMH, KEGG or MetaCyc, so a group may be only a fragment of its pathway.

1. (3R)-3-Hydroxybutanoyl-[acyl-carrier-protein] hydro-lyase (rxn05334_c0), EC 2.3.1.85, 2.3.1.86, 4.2.1.58
   (R)-3-Hydroxyoctanoyl-[acyl-carrier protein] ⇌ H2O + (2E)-Octenoyl-[acp]  (cytosol_0)
   Genes: Shewanella_baltica_S15_bc12__testmultiplegenomes.RAST.CDS.1483 or Shewanella_baltica_S15_bc12__testmultiplegenomes.RAST.CDS.2680

2. Octanoyl acyl carrier protein malonyl CoA C acyltransferasedecarboxylating oxoacyl and enoyl reducing (rxn05325_c0), EC 1.3.1.9, 2.3.1.86
   NADH + H+ + (2E)-Octenoyl-[acp] → NAD + Octanoyl-ACP  (cytosol_0)
   Genes: Shewanella_baltica_S15_bc12__testmultiplegenomes.RAST.CDS.1640

3. (3R)-3-Hydroxybutanoyl-[acyl-carrier-protein] hydro-lyase (rxn05329_c0), EC 4.2.1.58
   (R)-3-Hydroxybutanoyl-[acyl-carrier protein] ⇌ H2O + But-2-enoyl-[acyl-carrier protein]  (cytosol_0)
   Genes: Shewanella_baltica_S15_bc12__testmultiplegenomes.RAST.CDS.1483 or Shewanella_baltica_S15_bc12__testmultiplegenomes.RAST.CDS.2680

4. Butyryl acyl carrier protein malonyl CoA C acyltransferasedecarboxylating oxoacyl and enoyl reducing (rxn05322_c0), EC 1.3.1.9, 2.3.1.86
   NADH + 2 H+ + But-2-enoyl-[acyl-carrier protein] → NAD + Butyryl-ACP  (cytosol_0)
   Genes: Shewanella_baltica_S15_bc12__testmultiplegenomes.RAST.CDS.1640

5. butyryl acyl carrier protein malonyl acyl carrier protein C acyltransferase decarboxylating (rxn05346_c0), EC 2.3.1.179, 2.3.1.180, 2.3.1.41
   Butyryl-ACP + Malonyl-acyl-carrierprotein- → CO2 + 3-Oxohexanoyl-[acp] + ACP  (cytosol_0)
   Genes: Shewanella_baltica_S15_bc12__testmultiplegenomes.RAST.CDS.2766 or Shewanella_baltica_S15_bc12__testmultiplegenomes.RAST.CDS.2854 or Shewanella_baltica_S15_bc12__testmultiplegenomes.RAST.CDS.4321 or Shewanella_baltica_S15_bc12__testmultiplegenomes.RAST.CDS.1818 or Shewanella_baltica_S15_bc12__testmultiplegenomes.RAST.CDS.4318 or Shewanella_baltica_S15_bc12__testmultiplegenomes.RAST.CDS.4304

6. (3R)-3-Hydroxyhexanoyl-[acyl-carrier-protein]:NADP+ oxidoreductase (rxn05337_c0), EC 1.1.1.100, 2.3.1.85, 2.3.1.86
   NADP + D-3-Hydroxyhexanoyl-[acp] ⇌ NADPH + 3-Oxohexanoyl-[acp]  (cytosol_0)
   Genes: Shewanella_baltica_S15_bc12__testmultiplegenomes.RAST.CDS.4320 or Shewanella_baltica_S15_bc12__testmultiplegenomes.RAST.CDS.1816

7. Acyl carrier protein acetyltransferase (rxn05458_c0)
   CoA + H+ + hexadecanoyl-acp ⇌ Palmitoyl-CoA + ACP  (cytosol_0)
   Genes: Shewanella_baltica_S15_bc12__testmultiplegenomes.RAST.CDS.1815

8. Malonyl CoA acyl carrier protein S malonyltransferase (rxn05465_c0), EC 2.3.1.39, 2.3.1.85, 2.3.1.86
   H+ + Malonyl-CoA + ACP ⇌ CoA + Malonyl-acyl-carrierprotein-  (cytosol_0)
   Genes: (Shewanella_baltica_S15_bc12__testmultiplegenomes.RAST.CDS.4306 or Shewanella_baltica_S15_bc12__testmultiplegenomes.RAST.CDS.1817 or Shewanella_baltica_S15_bc12__testmultiplegenomes.RAST.CDS.4307) or Shewanella_baltica_S15_bc12__testmultiplegenomes.RAST.CDS.1815

9. hexanoyl acyl carrier protein malonyl acyl carrier protein C acyltransferase decarboxylating (rxn05350_c0), EC 2.3.1.179, 2.3.1.180, 2.3.1.41
   H+ + Hexanoyl-ACP + Malonyl-acyl-carrierprotein- → CO2 + 3-oxooctanoyl-acp + ACP  (cytosol_0)
   Genes: Shewanella_baltica_S15_bc12__testmultiplegenomes.RAST.CDS.2766 or Shewanella_baltica_S15_bc12__testmultiplegenomes.RAST.CDS.2854 or Shewanella_baltica_S15_bc12__testmultiplegenomes.RAST.CDS.4321 or Shewanella_baltica_S15_bc12__testmultiplegenomes.RAST.CDS.1818 or Shewanella_baltica_S15_bc12__testmultiplegenomes.RAST.CDS.4318 or Shewanella_baltica_S15_bc12__testmultiplegenomes.RAST.CDS.4304

10. (3R)-3-Hydroxyoctanoyl-[acyl-carrier-protein]:NADP+ oxidoreductase (rxn05341_c0), EC 1.1.1.100, 2.3.1.85, 2.3.1.86
   NADP + (R)-3-Hydroxyoctanoyl-[acyl-carrier protein] ⇌ NADPH + H+ + 3-oxooctanoyl-acp  (cytosol_0)
   Genes: Shewanella_baltica_S15_bc12__testmultiplegenomes.RAST.CDS.4320 or Shewanella_baltica_S15_bc12__testmultiplegenomes.RAST.CDS.1816

11. acetyl-CoA:[acyl-carrier-protein] S-acetyltransferase (rxn05349_c0), EC 2.3.1.179, 2.3.1.180, 2.3.1.38
   Acetyl-CoA + ACP ⇌ CoA + Acetyl-ACP  (cytosol_0)
   Genes: Shewanella_baltica_S15_bc12__testmultiplegenomes.RAST.CDS.1817 or Shewanella_baltica_S15_bc12__testmultiplegenomes.RAST.CDS.4306 or Shewanella_baltica_S15_bc12__testmultiplegenomes.RAST.CDS.4307

12. Acyl acyl carrier protein malonyl acyl carrier protein C acyltransferase decarboxylating (rxn05347_c0), EC 2.3.1.179, 2.3.1.180, 2.3.1.41
   Malonyl-acyl-carrierprotein- + Acetyl-ACP → CO2 + Acetoacetyl-ACP + ACP  (cytosol_0)
   Genes: Shewanella_baltica_S15_bc12__testmultiplegenomes.RAST.CDS.2766 or Shewanella_baltica_S15_bc12__testmultiplegenomes.RAST.CDS.2854 or Shewanella_baltica_S15_bc12__testmultiplegenomes.RAST.CDS.4321 or Shewanella_baltica_S15_bc12__testmultiplegenomes.RAST.CDS.1818 or Shewanella_baltica_S15_bc12__testmultiplegenomes.RAST.CDS.4318 or Shewanella_baltica_S15_bc12__testmultiplegenomes.RAST.CDS.4304

13. (3R)-3-Hydroxybutanoyl-[acyl-carrier protein]:NADP+ oxidoreductase (rxn05339_c0), EC 1.1.1.100, 2.3.1.85, 2.3.1.86
   NADP + (R)-3-Hydroxybutanoyl-[acyl-carrier protein] ⇌ NADPH + Acetoacetyl-ACP  (cytosol_0)
   Genes: Shewanella_baltica_S15_bc12__testmultiplegenomes.RAST.CDS.4320 or Shewanella_baltica_S15_bc12__testmultiplegenomes.RAST.CDS.1816

14. FabH (rxn08766_c0), EC 2.3.1.180
   Acetyl-CoA + Malonyl-acyl-carrierprotein- → CoA + CO2 + Acetoacetyl-ACP  (cytosol_0)
   Genes: Shewanella_baltica_S15_bc12__testmultiplegenomes.RAST.CDS.2752 or Shewanella_baltica_S15_bc12__testmultiplegenomes.RAST.CDS.1814

15. Decanoyl acyl carrier protein malonyl acyl carrier protein C acyltransferase decarboxylating (rxn05348_c0), EC 2.3.1.179, 2.3.1.180, 2.3.1.41
   Decanoyl-ACP + Malonyl-acyl-carrierprotein- → CO2 + 3-oxododecanoyl-acp + ACP  (cytosol_0)
   Genes: Shewanella_baltica_S15_bc12__testmultiplegenomes.RAST.CDS.2766 or Shewanella_baltica_S15_bc12__testmultiplegenomes.RAST.CDS.2854 or Shewanella_baltica_S15_bc12__testmultiplegenomes.RAST.CDS.1818 or Shewanella_baltica_S15_bc12__testmultiplegenomes.RAST.CDS.4318 or Shewanella_baltica_S15_bc12__testmultiplegenomes.RAST.CDS.4304

16. (3R)-3-Hydroxydodecanoyl-[acyl-carrier-protein]:NADP+ oxidoreductase (rxn05340_c0), EC 1.1.1.100, 2.3.1.85, 2.3.1.86
   NADP + D-3-Hydroxydodecanoyl-[acp] ⇌ NADPH + 3-oxododecanoyl-acp  (cytosol_0)
   Genes: Shewanella_baltica_S15_bc12__testmultiplegenomes.RAST.CDS.1816

17. dodecanoyl acyl carrier protein malonyl acyl carrier protein C acyltransferase decarboxylating (rxn05345_c0), EC 2.3.1.179, 2.3.1.180, 2.3.1.41
   Dodecanoyl-ACP + Malonyl-acyl-carrierprotein- → CO2 + 3-oxotetradecanoyl-acp + ACP  (cytosol_0)
   Genes: Shewanella_baltica_S15_bc12__testmultiplegenomes.RAST.CDS.2766 or Shewanella_baltica_S15_bc12__testmultiplegenomes.RAST.CDS.2854 or Shewanella_baltica_S15_bc12__testmultiplegenomes.RAST.CDS.1818 or Shewanella_baltica_S15_bc12__testmultiplegenomes.RAST.CDS.4318 or Shewanella_baltica_S15_bc12__testmultiplegenomes.RAST.CDS.4304

18. 3R 3 Hydroxytetradecanoyl acyl carrier protein NADP plus oxidoreductase (rxn05342_c0), EC 1.1.1.100, 2.3.1.85, 2.3.1.86
   NADP + HMA ⇌ NADPH + 3-oxotetradecanoyl-acp  (cytosol_0)
   Genes: Shewanella_baltica_S15_bc12__testmultiplegenomes.RAST.CDS.1816

19. Tetradecanoyl acyl carrier protein malonyl acyl carrier protein C acyltransferase decarboxylating (rxn05344_c0), EC 2.3.1.179, 2.3.1.180, 2.3.1.41
   Myristoyl-ACP + Malonyl-acyl-carrierprotein- → CO2 + 3-oxohexadecanoyl-acp + ACP  (cytosol_0)
   Genes: Shewanella_baltica_S15_bc12__testmultiplegenomes.RAST.CDS.2766 or Shewanella_baltica_S15_bc12__testmultiplegenomes.RAST.CDS.2854 or Shewanella_baltica_S15_bc12__testmultiplegenomes.RAST.CDS.4321 or Shewanella_baltica_S15_bc12__testmultiplegenomes.RAST.CDS.1818 or Shewanella_baltica_S15_bc12__testmultiplegenomes.RAST.CDS.4318 or Shewanella_baltica_S15_bc12__testmultiplegenomes.RAST.CDS.4304

20. (3R)-3-Hydroxypalmitoyl-[acyl-carrier-protein]:NADP+ oxidoreductase (rxn05336_c0), EC 1.1.1.100, 2.3.1.85, 2.3.1.86
   NADP + R-3-hydroxypalmitoyl-acyl-carrierprotein- ⇌ NADPH + 3-oxohexadecanoyl-acp  (cytosol_0)
   Genes: Shewanella_baltica_S15_bc12__testmultiplegenomes.RAST.CDS.4320 or Shewanella_baltica_S15_bc12__testmultiplegenomes.RAST.CDS.1816

21. (3R)-3-Hydroxypalmitoyl-[acyl-carrier-protein] hydro-lyase (rxn05335_c0), EC 2.3.1.85, 2.3.1.86, 4.2.1.59
   HMA ⇌ H2O + (2E)-Tetradecenoyl-[acp]  (cytosol_0)
   Genes: Shewanella_baltica_S15_bc12__testmultiplegenomes.RAST.CDS.2680

22. Tetradecanoyl acyl carrier protein malonyl CoA C acyltransferasedecarboxylating oxoacyl and enoyl reducing (rxn05323_c0), EC 1.3.1.9, 2.3.1.86
   NADH + 2 H+ + (2E)-Tetradecenoyl-[acp] → NAD + Myristoyl-ACP  (cytosol_0)
   Genes: Shewanella_baltica_S15_bc12__testmultiplegenomes.RAST.CDS.1640

23. (3R)-3-Hydroxydecanoyl-[acyl-carrier-protein]:NADP+ oxidoreductase (rxn05338_c0), EC 1.1.1.100, 2.3.1.85, 2.3.1.86
   NADP + (R)-3-Hydroxydecanoyl-[acyl-carrier protein] ⇌ NADPH + H+ + 3-oxodecanoyl-acp  (cytosol_0)
   Genes: Shewanella_baltica_S15_bc12__testmultiplegenomes.RAST.CDS.4320 or Shewanella_baltica_S15_bc12__testmultiplegenomes.RAST.CDS.1816

24. (3R)-3-Hydroxybutanoyl-[acyl-carrier-protein] hydro-lyase (rxn05330_c0), EC 2.3.1.85, 2.3.1.86, 4.2.1.58
   D-3-Hydroxyhexanoyl-[acp] ⇌ H2O + (2E)-Hexenoyl-[acp]  (cytosol_0)
   Genes: Shewanella_baltica_S15_bc12__testmultiplegenomes.RAST.CDS.1483 or Shewanella_baltica_S15_bc12__testmultiplegenomes.RAST.CDS.2680

25. Hexanoyl acyl carrier protein malonyl CoA C acyltransferasedecarboxylating oxoacyl and enoyl reducing (rxn05326_c0), EC 1.3.1.9, 2.3.1.86
   NADH + H+ + (2E)-Hexenoyl-[acp] → NAD + Hexanoyl-ACP  (cytosol_0)
   Genes: Shewanella_baltica_S15_bc12__testmultiplegenomes.RAST.CDS.1640

26. Palmitate:CoA ligase (AMP-forming) (rxn00947_c0), EC 6.2.1.3
   ATP + CoA + Palmitate → PPi + AMP + H+ + Palmitoyl-CoA  (cytosol_0)
   Genes: Shewanella_baltica_S15_bc12__testmultiplegenomes.RAST.CDS.3488 or Shewanella_baltica_S15_bc12__testmultiplegenomes.RAST.CDS.2726 or Shewanella_baltica_S15_bc12__testmultiplegenomes.RAST.CDS.81 or Shewanella_baltica_S15_bc12__testmultiplegenomes.RAST.CDS.4296 or Shewanella_baltica_S15_bc12__testmultiplegenomes.RAST.CDS.1971

27. (3R)-3-Hydroxybutanoyl-[acyl-carrier-protein] hydro-lyase (rxn05331_c0), EC 2.3.1.85, 2.3.1.86, 4.2.1.58
   D-3-Hydroxydodecanoyl-[acp] ⇌ H2O + (2E)-Dodecenoyl-[acp]  (cytosol_0)
   Genes: Shewanella_baltica_S15_bc12__testmultiplegenomes.RAST.CDS.1483 or Shewanella_baltica_S15_bc12__testmultiplegenomes.RAST.CDS.2680

28. Dodecanoyl acyl carrier protein malonyl CoA C acyltransferasedecarboxylating oxoacyl and enoyl reducing (rxn05324_c0), EC 1.3.1.9, 2.3.1.86
   NADH + 2 H+ + (2E)-Dodecenoyl-[acp] → NAD + Dodecanoyl-ACP  (cytosol_0)
   Genes: Shewanella_baltica_S15_bc12__testmultiplegenomes.RAST.CDS.1640

29. Acetyl-CoA:carbon-dioxide ligase (ADP-forming) (rxn00533_c0), EC 6.4.1.2
   ATP + Acetyl-CoA + H2CO3 → ADP + Phosphate + H+ + Malonyl-CoA  (cytosol_0)
   Genes: Shewanella_baltica_S15_bc12__testmultiplegenomes.RAST.CDS.3711 or Shewanella_baltica_S15_bc12__testmultiplegenomes.RAST.CDS.3711

30. (3R)-3-Hydroxypalmitoyl-[acyl-carrier-protein] hydro-lyase (rxn05332_c0), EC 2.3.1.85, 2.3.1.86, 4.2.1.61
   R-3-hydroxypalmitoyl-acyl-carrierprotein- ⇌ H2O + (2E)-Hexadecenoyl-[acp]  (cytosol_0)
   Genes: Shewanella_baltica_S15_bc12__testmultiplegenomes.RAST.CDS.1483 or Shewanella_baltica_S15_bc12__testmultiplegenomes.RAST.CDS.2680

31. Hexadecanoyl acyl carrier protein malonyl CoA C acyltransferasedecarboxylating oxoacyl and enoyl reducing (rxn05328_c0), EC 1.3.1.9, 2.3.1.86
   NADH + H+ + (2E)-Hexadecenoyl-[acp] → NAD + hexadecanoyl-acp  (cytosol_0)
   Genes: Shewanella_baltica_S15_bc12__testmultiplegenomes.RAST.CDS.1640

32. (3R)-3-Hydroxybutanoyl-[acyl-carrier-protein] hydro-lyase (rxn05333_c0), EC 2.3.1.85, 2.3.1.86, 4.2.1.58
   (R)-3-Hydroxydecanoyl-[acyl-carrier protein] ⇌ H2O + H+ + (2E)-Decenoyl-[acp]  (cytosol_0)
   Genes: Shewanella_baltica_S15_bc12__testmultiplegenomes.RAST.CDS.2680

33. Decanoyl acyl carrier protein malonyl CoA C acyltransferasedecarboxylating oxoacyl and enoyl reducing (rxn05327_c0), EC 1.3.1.9, 2.3.1.86
   NADH + 2 H+ + (2E)-Decenoyl-[acp] → NAD + Decanoyl-ACP  (cytosol_0)
   Genes: Shewanella_baltica_S15_bc12__testmultiplegenomes.RAST.CDS.1640

34. decenoyl-[acyl-carrier-protein] delta2-trans-delta3-cis-isomerase (rxn07455_c0), EC 5.3.3.14
   (2E)-Decenoyl-[acp] ⇌ cis-3-Decenoyl-[acyl-carrier protein]  (cytosol_0)
   Genes: Shewanella_baltica_S15_bc12__testmultiplegenomes.RAST.CDS.2680 or Shewanella_baltica_S15_bc12__testmultiplegenomes.RAST.CDS.2680

Genes: Shewanella_baltica_S15_bc12__testmultiplegenomes.RAST.CDS.1483, Shewanella_baltica_S15_bc12__testmultiplegenomes.RAST.CDS.2680, Shewanella_baltica_S15_bc12__testmultiplegenomes.RAST.CDS.2766, Shewanella_baltica_S15_bc12__testmultiplegenomes.RAST.CDS.2854, Shewanella_baltica_S15_bc12__testmultiplegenomes.RAST.CDS.4321, Shewanella_baltica_S15_bc12__testmultiplegenomes.RAST.CDS.1818, Shewanella_baltica_S15_bc12__testmultiplegenomes.RAST.CDS.4318, Shewanella_baltica_S15_bc12__testmultiplegenomes.RAST.CDS.4304, Shewanella_baltica_S15_bc12__testmultiplegenomes.RAST.CDS.1640, Shewanella_baltica_S15_bc12__testmultiplegenomes.RAST.CDS.2752, Shewanella_baltica_S15_bc12__testmultiplegenomes.RAST.CDS.1814, Shewanella_baltica_S15_bc12__testmultiplegenomes.RAST.CDS.1815, Shewanella_baltica_S15_bc12__testmultiplegenomes.RAST.CDS.4320, Shewanella_baltica_S15_bc12__testmultiplegenomes.RAST.CDS.1816, Shewanella_baltica_S15_bc12__testmultiplegenomes.RAST.CDS.4306, Shewanella_baltica_S15_bc12__testmultiplegenomes.RAST.CDS.1817, Shewanella_baltica_S15_bc12__testmultiplegenomes.RAST.CDS.4307, Shewanella_baltica_S15_bc12__testmultiplegenomes.RAST.CDS.3488, Shewanella_baltica_S15_bc12__testmultiplegenomes.RAST.CDS.2726, Shewanella_baltica_S15_bc12__testmultiplegenomes.RAST.CDS.81, Shewanella_baltica_S15_bc12__testmultiplegenomes.RAST.CDS.4296, Shewanella_baltica_S15_bc12__testmultiplegenomes.RAST.CDS.1971, Shewanella_baltica_S15_bc12__testmultiplegenomes.RAST.CDS.3711